De Novo Triacylglycerol Biosynthesis TG(20:1(11Z)/14:1(9Z)/20:4(5Z,8Z,11Z,14Z)) (SMP0022683, PW023558)

Organism: Homo sapiens
Category: Metabolic

Summary
A triglyceride (TG, triacylglycerol, TAG, or triacylglyceride) is an ester derived from glycerol and three fatty acids. Triglycerides are the main constituents of body fat in humans and other animals, as well as vegetable fat. They are also present in the blood to enable the bidirectional transference of adipose fat and blood glucose from the liver, and are a major component of human skin oils. (Wikipedia) De novo biosynthesis of triglycerides is also known as the phosphatidic acid pathway, and it is mainly associated with the liver and adipose tissue. All membrane-localized enzymes are coloured dark green in the image. First, dihydroxyacetone phosphate (or glycerone phosphate) from glycolysis is used by the cytosolic enzyme glycerol-3-phosphate dehydrogenase [NAD(+)] to synthesize sn-glycerol 3-phosphate. Second, the mitochondrial outer membrane enzyme glycerol-3-phosphate acyltransferase esterifies an acyl-group to the sn-1 position of sn-glycerol 3-phosphate to form 1-acyl-sn-glycerol 3-phosphate (lysophosphatidic acid or LPA). The next three steps are localized to the endoplasmic reticulum membrane. The enzyme 1-acyl-sn-glycerol-3-phosphate acyltransferase converts LPA into phosphatidic acid (1,2-diacyl-sn-glycerol 3-phosphate) by esterifying an acyl-group to the sn-2 position of the glycerol backbone. Next, magnesium-dependent phosphatidate phosphatase catalyzes the conversion of phosphatidic acid into diacylglycerol. Last, the enzyme diacylglycerol O-acyltransferase synthesizes triacylglycerol from diacylglycerol and a fatty acyl-CoA.

Reactions
1. NADH + Dihydroxyacetone phosphate + Hydrogen Ion => NAD + Glycerol 3-phosphate; enzyme: Glycerol-3-phosphate dehydrogenase [NAD(+)], cytoplasmic (GPD1)
2. Gondoyl-CoA + Glycerol 3-phosphate => Coenzyme A + LPA(20:1(11Z)/0:0); enzyme: Glycerol-3-phosphate acyltransferase 1, mitochondrial (GPAM)
3. LPA(20:1(11Z)/0:0) + Myristoleoyl-CoA => Coenzyme A + PA(20:1(11Z)/14:1(9Z)); enzyme: 1-acyl-sn-glycerol-3-phosphate acyltransferase alpha (AGPAT1)
4. Water + PA(20:1(11Z)/14:1(9Z)) => Phosphate + DG(20:1(11Z)/14:1(9Z)/0:0); enzyme: Phosphatidate phosphatase LPIN1 (LPIN1)
5. Arachidonyl-CoA + DG(20:1(11Z)/14:1(9Z)/0:0) => Coenzyme A + TG(20:1(11Z)/14:1(9Z)/20:4(5Z,8Z,11Z,14Z)); enzyme: Diacylglycerol O-acyltransferase 1 (DGAT1)

Linked pathways
Glycolysis via Dihydroxyacetone phosphate

Proteins
Glycerol-3-phosphate acyltransferase 1, mitochondrial (GPAM, Q9HCL2); Glycerol-3-phosphate dehydrogenase [NAD(+)], cytoplasmic (GPD1, P21695); 1-acyl-sn-glycerol-3-phosphate acyltransferase alpha (AGPAT1, Q99943); Diacylglycerol O-acyltransferase 1 (DGAT1, O75907); Phosphatidate phosphatase LPIN1 (LPIN1, Q14693)

Metabolites
Arachidonyl-CoA; Coenzyme A; DG(20:1(11Z)/14:1(9Z)/0:0); Dihydroxyacetone phosphate; Glycerol 3-phosphate; Gondoyl-CoA; Hydrogen Ion; LPA(20:1(11Z)/0:0); Myristoleoyl-CoA; NAD; NADH; PA(20:1(11Z)/14:1(9Z)); Phosphate; TG(20:1(11Z)/14:1(9Z)/20:4(5Z,8Z,11Z,14Z)); Water

References
PMID 18238778, PMID 21873652, PMID 16214399, PMID 8944226, PMID 24549054, PMID 7772607, PMID 14702039, PMID 17974005